1-Acyl-sn-glycero-3-phosphoethanolamine (N-C16:0) metabolism (SMP0696841)

Organism: Helicobacter pullorum MIT 98-5489
Category: Metabolite Pathway / Metabolic
Propagated by homology from SMP0653487

Summary:
The metabolism of 1-Acyl-sn-glycero-3-phosphoethanolamine compounds represents a tightly coordinated sequence of biosynthetic and degradative processes that connect lipid metabolism with central carbon pathways such as glycolysis. The pathway typically begins with the formation of glycerol 3-phosphate, generated through the NADPH-dependent reduction of dihydroxyacetone phosphate (DHAP) by glycerol-3-phosphate dehydrogenase, linking the lipid pathway to glycolytic intermediates. This glycerol 3-phosphate then serves as a foundational scaffold for phospholipid biosynthesis. In the first acylation step, glycerol-3-phosphate acyltransferase transfers an acyl group from a corresponding acyl-CoA (such as lauroyl-, myristoyl-, or palmitoyl-CoA) to the sn-1 position, producing a lysophosphatidic acid (LysoPA) species. A second acyl chain, typically unsaturated, is added at the sn-2 position by 1-acylglycerol-3-phosphate O-acyltransferase, forming a fully acylated phosphatidic acid (PA). This PA is then activated by CDP-diglyceride synthetase using cytidine triphosphate (CTP) to yield CDP-diacylglycerol (CDP-DG), a key intermediate in the biosynthesis of phospholipids. Through the action of phosphatidylserine synthase, L-serine is incorporated to form phosphatidylserine (PS), which is subsequently decarboxylated by phosphatidylserine decarboxylase to produce phosphatidylethanolamine (PE). This PE can then undergo N-acylation of its ethanolamine headgroup, catalyzed by phospholipase A1, which transfers an additional acyl group (often saturated) from an acyl-CoA to form 1-Acyl-sn-glycero-3-phosphoethanolamine (N-acyl-PE). At this point, the N-acyl-PE molecule may function as a membrane-associated signaling or structural lipid. However, it can also be routed back into central metabolism. Glycerophosphoryl diester phosphodiesterase hydrolyzes the compound to yield 1-acyl-sn-glycerol 3-phosphate, ethanolamine, and a proton. The liberated ethanolamine is further catabolized by ethanolamine ammonia-lyase, which converts it into acetaldehyde and ammonia. Acetaldehyde is then oxidized by acetaldehyde dehydrogenase in the presence of NAD⁺ and Coenzyme A to form acetyl-CoA, a core metabolic intermediate that feeds directly into the TCA cycle or glycolysis via the acetyl-CoA.